Phenylalanine metabolism - Cyanobacterium endosymbiont of Epithemia turgida
KEGG pathway ceo00360
Organism: Cyanobacterium endosymbiont of Epithemia turgida (Prokaryotes > Bacteria > Cyanobacteriota > unclassified Cyanobacteria)
Projected from a reference pathway through KEGG orthologs, so not all of it need apply to this organism.
Class: Metabolism > Amino acid metabolism

## Reactions
- Phenylpyruvate <=> L-Phenylalanine. L-Phenylalanine + 2-Oxoglutarate <=> Phenylpyruvate + L-Glutamate (R00694, EC 2.6.1.1, 2.6.1.9). Catalysed by aspartate aminotransferase: aspC (ETSB_0767); histidinol-phosphate aminotransferase: hisC (ETSB_0493).
- 2-Phenylacetamide => Phenylacetic acid. 2-Phenylacetamide + H2O <=> Phenylacetic acid + Ammonia (R02540, EC 3.5.1.4). Catalysed by amidase: ETSB_0202.
